One subsystem of Thermotoga_maritima_MSB8_GCF_000008545.1 (wupeng1998/PEAR), a genome-scale metabolic model of Thermotoga maritima MSB8: 4 reactions.
The model file names no subsystems; reactions are grouped by the subsystem or pathway that their identifiers have in BiGG, VMH, KEGG or MetaCyc, so a group may be only a fragment of its pathway.

reaction | equation | compartment | EC | gene rule | PMID
Protoheme transport irreversible out via diffusion (periplasm to extracellular) | Protoheme [periplasm] → Protoheme [extracellular space] | several | - | none (spontaneous) | -
Aerobactin transport via ton system (extracellular) | Aerobactin [extracellular space] + H+ [periplasm] → Aerobactin [periplasm] + H+ [cytosol] | several | - | none (spontaneous) | -
Rifampin transport via diffusion (extracellular to periplasm) | Rifampin [extracellular space] ⇌ Rifampin [periplasm] | several | - | none (spontaneous) | -
Novobiocin transport via diffusion (extracellular to periplasm) | Novobiocin [extracellular space] ⇌ Novobiocin [periplasm] | several | - | none (spontaneous) | -

Subsystem: Transport, Outer Membrane